AGORA2 Staphylococcus epidermidis M23864W2grey: Exchange/demand reaction
Organism: Staphylococcus epidermidis M23864W2grey
199 reactions and 128 genes.

- ATP + H2O -> ADP + H+ + phosphate in the cytosol. Demand for ATP, Cytosolic, no gene assigned.
- -> DNA replication in the cytosol. DNA replication, encoded by HMPREF0794_RS10580 and (HMPREF0794_RS09730 or WP_002956811.1) and HMPREF0794_RS00695 and (gyrA [WP_001831812.1] or HMPREF0794_RS04910) and HMPREF0794_RS10175 and HMPREF0794_RS04370 and HMPREF0794_RS09650 and (WP_002456369.1 or EQW00_RS04230 [WP_002457121.1] or ssb [WP_001831333.1] or WP_002456870.1 or HMPREF0794_RS00330 or HMPREF0794_RS04650 or HMPREF0794_RS03910 or WP_002456368.1 or HMPREF0794_RS11300) and HMPREF0794_RS04890 and HMPREF0794_RS10665 and HMPREF0794_RS09725 and (dnaG [WP_001831005.1] or HMPREF0794_RS10055) and unknown gene and (gyrB [WP_001831817.1] or HMPREF0794_RS04905) and HMPREF0794_RS00940 and HMPREF0794_RS09080 and HMPREF0794_RS08575 and HMPREF0794_RS00935 and HMPREF0794_RS08395 and HMPREF0794_RS08500 and unknown gene and HMPREF0794_RS09085 and (WP_002468943.1 or HMPREF0794_RS04885).
- -> Protein biosynthesis in the cytosol. Protein biosynthesis, encoded by (HMPREF0794_RS08410 or fmt [WP_002439455.1]) and HMPREF0794_RS08535 and HMPREF0794_RS08450 and HMPREF0794_RS09565 and HMPREF0794_RS01815 and HMPREF0794_RS10360 and (HMPREF0794_RS05965 or HMPREF0794_RS08295) and HMPREF0794_RS00915 and HMPREF0794_RS04215 and HMPREF0794_RS10310 and HMPREF0794_RS01785 and HMPREF0794_RS04240 and HMPREF0794_RS00665 and HMPREF0794_RS04305 and HMPREF0794_RS10170 and HMPREF0794_RS10575 and HMPREF0794_RS04645 and HMPREF0794_RS00920 and HMPREF0794_RS04655 and HMPREF0794_RS04250 and HMPREF0794_RS08105 and HMPREF0794_RS08605 and HMPREF0794_RS01780 and unknown genes and HMPREF0794_RS01825 and (HMPREF0794_RS07425 or HMPREF0794_RS01450 or HMPREF0794_RS01345) and HMPREF0794_RS01795 and HMPREF0794_RS10910 and HMPREF0794_RS08085 and (HMPREF0794_RS10000 or HMPREF0794_RS09000 or HMPREF0794_RS04270) and HMPREF0794_RS01800 and HMPREF0794_RS04210 and HMPREF0794_RS01710 and HMPREF0794_RS10560 and HMPREF0794_RS10365 and HMPREF0794_RS01870 and HMPREF0794_RS10790 and HMPREF0794_RS00530 and HMPREF0794_RS01755 and HMPREF0794_RS01875 and HMPREF0794_RS00570 and HMPREF0794_RS03570 and HMPREF0794_RS01790 and HMPREF0794_RS10445 and HMPREF0794_RS08520 and HMPREF0794_RS01865 and HMPREF0794_RS00220 and HMPREF0794_RS01805 and HMPREF0794_RS01845 and HMPREF0794_RS01855 and HMPREF0794_RS10120 and HMPREF0794_RS08100 and HMPREF0794_RS08690 and HMPREF0794_RS01835 and (HMPREF0794_RS09005 or HMPREF0794_RS01810) and HMPREF0794_RS10485 and HMPREF0794_RS04955 and HMPREF0794_RS01760 and HMPREF0794_RS00910 and HMPREF0794_RS10555 and HMPREF0794_RS01830 and HMPREF0794_RS01860 and HMPREF0794_RS04295 and HMPREF0794_RS04920 and HMPREF0794_RS01750 and HMPREF0794_RS10745 and HMPREF0794_RS04245 and HMPREF0794_RS01840 and HMPREF0794_RS01715 and HMPREF0794_RS01740 and HMPREF0794_RS01820 and HMPREF0794_RS01850 and HMPREF0794_RS10435 and HMPREF0794_RS01880 and HMPREF0794_RS04880 and unknown gene.
- -> RNA transcription in the cytosol. RNA transcription, encoded by HMPREF0794_RS08530 and unknown gene and HMPREF0794_RS04225 and HMPREF0794_RS04230 and HMPREF0794_RS04985 and HMPREF0794_RS09580 and unknown gene and HMPREF0794_RS08655 and HMPREF0794_RS01745 and (HMPREF0794_RS04875 or rnpA [WP_001832522.1]) and HMPREF0794_RS10050 and (HMPREF0794_RS08495 or WP_002469321.1) and HMPREF0794_RS04980.
Boundary reactions, cytosol, leaves the system: 4-Hydroxy-benzyl alcohol; 5-deoxyribose; 5-Methylthio-D-ribose; S-Adenosyl-4-methylthio-2-oxobutanoate; Sodium; Biotin; 5-Deoxyadenosine; teichuronic acid (GlcA + GalNac, 45 repeating unit); [ThiS protein].
Boundary reactions, cytosol, both ways: 4,5-dihydroxy-2,3-pentanedione; Produced biomass; Peptidoglycan polymer (n-1 subunits); Sulfur; Thiocarboxy-[ThiS protein].
Boundary reactions, extracellular space, both ways: 2-Oxobutanoate; 4-Amino-5-hydroxymethyl-2-methylpyrimidine; 5-Aminosalicylic Acid (Mesalamine); chenodeoxycholate; 4-Aminobenzoyl-Beta-Alanine; Acetate; N-Acetyl-5-Aminosalicylic Acid; Acetaldehyde; N-acetyl-D-glucosamine; N-Acetylisoniazid; (R)-Acetoin; Adenine; Adenosine; Adenosylcobalamin; 2-Oxoglutarate; D-alanine; L-alanine; L-alanyl-L-aspartate; L-alanyl-L-glutamine; L-alanyl-L-glutamate; L-alanylglycine; L-alanyl-L-histidine; L-alanyl-L-leucine; L-alanyl-L-threonine; Allantoin; L-arabinose; Arbutin; L-arginine; Arsenobetaine; arsenite; arsenate; L-aspartate; Biotin; benzoate; Benzamide; Balsalazide; calcium(2+); Cadmium; L-cysteinylglycine; Choline; Cholate; Choline sulfate; Citrate; Chloride; Carbon dioxide; Co2+; L-Carnitine; cytosine; crotonobetaine; Cu2+; L-cysteine; Cytidine; 2-deoxyadenosine; deoxycholic acid; Deoxycytidine; Dextrin; Gemcitabine; 2,2-Difluorodeoxyuridine; glycochenodeoxycholate; Deoxyguanosine; Diacetyl; Deoxyinosine; 2-deoxy-D-ribose; Deoxyuridine; Ethanol; Fe2+; Fe3+; Ferrichrome; Formate; D-Fructose; L-Fucose 1-phosphate; Fumarate; D-Glucose 6-phosphate; galactitol; D-Glucosamine; gamma-butyrobetaine; glycolaldehyde; glycocholate; D-glucose; D-gluconate; L-glutamine; L-glutamate; Glycine; Glycyl-L-asparagine; Glycyl-L-aspartate; glycine betaine; Glycerol; Glycerol 3-phosphate; Gly-Cys; Glycyl-L-glutamine; Glycyl-L-glutamate; Glycylleucine; Glycyl-L-methionine; Glycylphenylalanine; Glycylproline; Glycyl-L-tyrosine; proton; Water; Hg2+; L-histidine; Hypoxanthine; L-isoleucine; Inosine; Isoniazid; potassium; D-lactate; L-lactate; Lactose; L-leucine; L-lysine; L-malate; Maltose; D-Mannose; D-Mannose 6-phosphate; methanol; D-Methionine; L-methionine; L-methionyl-L-alanine; L-methionine-R-sulfoxide; L-Methionine Sulfoxide; magnesium; Mn2+; D-Mannitol; Menaquinone 7; Menaquinone 8; Sodium; Nicotinate; Nicotinamide; Neoprontosil; Ammonium; NMN; Nitrite; Nitrate; O2; Olsalazine; Ornithine; oxalate(2-); Lead; L-phenylalanine; Protoheme; hydrogenphosphate; Pimelate; (R)-Pantothenate; Diphosphate; L-proline; Prontosil; Putrescine; Pyridoxal; R406; R788 (Fostamatinib).
Boundary reactions, extracellular space, both ways: D-ribose; Riboflavin; Salicin; Sulfanilamide; D-glucitol; D-serine; L-serine; Siroheme; sulfate; Spermidine; Sulfasalazine; Succinate; Sucrose; Sulfapyridine; 1,2,4-Triaminobenzene; Taurine; taurocholate; taurochenodeoxycholate; Taurodeoxycholic acid; Thiamin; L-threonine; Thymidine; Trehalose; L-tryptophan; L-tyrosine; uracil; Urea; Uridine; L-valine; Xanthine; Zinc.

Genes: HMPREF0794_RS10580, HMPREF0794_RS09730, WP_002956811.1, HMPREF0794_RS00695, gyrA, HMPREF0794_RS04910, HMPREF0794_RS10175, HMPREF0794_RS04370, HMPREF0794_RS09650, WP_002456369.1, EQW00_RS04230, ssb, WP_002456870.1, HMPREF0794_RS00330, HMPREF0794_RS04650, HMPREF0794_RS03910, WP_002456368.1, HMPREF0794_RS11300, HMPREF0794_RS04890, HMPREF0794_RS10665, HMPREF0794_RS09725, dnaG, HMPREF0794_RS10055, gyrB, HMPREF0794_RS04905, HMPREF0794_RS00940, HMPREF0794_RS09080, HMPREF0794_RS08575, HMPREF0794_RS00935, HMPREF0794_RS08395, HMPREF0794_RS08500, HMPREF0794_RS09085, WP_002468943.1, HMPREF0794_RS04885, HMPREF0794_RS08410, fmt, HMPREF0794_RS08535, HMPREF0794_RS08450, HMPREF0794_RS09565, HMPREF0794_RS01815, HMPREF0794_RS10360, HMPREF0794_RS05965, HMPREF0794_RS08295, HMPREF0794_RS00915, HMPREF0794_RS04215, HMPREF0794_RS10310, HMPREF0794_RS01785, HMPREF0794_RS04240, HMPREF0794_RS00665, HMPREF0794_RS04305, HMPREF0794_RS10170, HMPREF0794_RS10575, HMPREF0794_RS04645, HMPREF0794_RS00920, HMPREF0794_RS04655, HMPREF0794_RS04250, HMPREF0794_RS08105, HMPREF0794_RS08605, HMPREF0794_RS01780, HMPREF0794_RS01825, HMPREF0794_RS07425, HMPREF0794_RS01450, HMPREF0794_RS01345, HMPREF0794_RS01795, HMPREF0794_RS10910, HMPREF0794_RS08085, HMPREF0794_RS10000, HMPREF0794_RS09000, HMPREF0794_RS04270, HMPREF0794_RS01800, HMPREF0794_RS04210, HMPREF0794_RS01710, HMPREF0794_RS10560, HMPREF0794_RS10365, HMPREF0794_RS01870, HMPREF0794_RS10790, HMPREF0794_RS00530, HMPREF0794_RS01755, HMPREF0794_RS01875, HMPREF0794_RS00570, HMPREF0794_RS03570, HMPREF0794_RS01790, HMPREF0794_RS10445, HMPREF0794_RS08520, HMPREF0794_RS01865, HMPREF0794_RS00220, HMPREF0794_RS01805, HMPREF0794_RS01845, HMPREF0794_RS01855, HMPREF0794_RS10120, HMPREF0794_RS08100, HMPREF0794_RS08690, HMPREF0794_RS01835, HMPREF0794_RS09005, HMPREF0794_RS01810, HMPREF0794_RS10485, HMPREF0794_RS04955, HMPREF0794_RS01760, HMPREF0794_RS00910, HMPREF0794_RS10555, HMPREF0794_RS01830, HMPREF0794_RS01860, HMPREF0794_RS04295, HMPREF0794_RS04920, HMPREF0794_RS01750, HMPREF0794_RS10745, HMPREF0794_RS04245, HMPREF0794_RS01840, HMPREF0794_RS01715, HMPREF0794_RS01740, HMPREF0794_RS01820, HMPREF0794_RS01850, HMPREF0794_RS10435, HMPREF0794_RS01880, HMPREF0794_RS04880, HMPREF0794_RS08530, HMPREF0794_RS04225, HMPREF0794_RS04230, HMPREF0794_RS04985, HMPREF0794_RS09580, HMPREF0794_RS08655, HMPREF0794_RS01745, HMPREF0794_RS04875, rnpA, HMPREF0794_RS10050, HMPREF0794_RS08495, WP_002469321.1, HMPREF0794_RS04980